One subsystem of Oleispira_sp_MAG_04_testmultiplegenomes (TheMEMOLab/SalmonMicrobialGenomeAtlas_SMGA), a genome-scale metabolic model of an organism or community that the file does not name: 22 reactions and 25 genes.

1. 4-amino-4-deoxychorismate synthase, EC 2.6.1.85
   chorismate + L-glutamine → 4-amino-4-deoxychorismate + L-glutamate  (cytosol)
   Genes: Oleispira_sp._MAG_04__testmultiplegenomes.RAST.CDS.233 or Oleispira_sp._MAG_04__testmultiplegenomes.RAST.CDS.3256

2. 4-aminobenzoate synthase, EC 4.1.3.38
   4-amino-4-deoxychorismate → 4-Aminobenzoate + H+ + Pyruvate  (cytosol)
   Genes: Oleispira_sp._MAG_04__testmultiplegenomes.RAST.CDS.2628 or Oleispira_sp._MAG_04__testmultiplegenomes.RAST.CDS.1269

3. dihydropteroate synthase
   2-Amino-4-hydroxy-6-hydroxymethyl-7,8-dihydropteridine + 4-Aminobenzoate → Dihydropteroate + H2O  (cytosol)
   Genes: Oleispira_sp._MAG_04__testmultiplegenomes.RAST.CDS.3864 or (Oleispira_sp._MAG_04__testmultiplegenomes.RAST.CDS.2097 or Oleispira_sp._MAG_04__testmultiplegenomes.RAST.CDS.2892)

4. dihydrofolate synthase, EC 6.3.2.12, 6.3.2.17
   ATP + Dihydropteroate + L-glutamate → ADP + 7,8-Dihydrofolate + H+ + phosphate  (cytosol)
   Genes: Oleispira_sp._MAG_04__testmultiplegenomes.RAST.CDS.3281 and Oleispira_sp._MAG_04__testmultiplegenomes.RAST.CDS.3281

5. dihydrofolate reductase
   7,8-Dihydrofolate + NADP+ ⇌ Folate + NADPH  (cytosol)
   Genes: Oleispira_sp._MAG_04__testmultiplegenomes.RAST.CDS.2327 or Oleispira_sp._MAG_04__testmultiplegenomes.RAST.CDS.3087

6. Dihydrofolate Reductase, EC 1.5.1.3
   7,8-Dihydrofolate + H+ + NADPH ⇌ NADP+ + 5,6,7,8-Tetrahydrofolate  (cytosol)
   Genes: Oleispira_sp._MAG_04__testmultiplegenomes.RAST.CDS.2327 or Oleispira_sp._MAG_04__testmultiplegenomes.RAST.CDS.3087

7. rxn03005
   N2-Formyl-N1-(5-phospho-D-ribosyl)glycinamide + 2 H+ + 5,6,7,8-Tetrahydrofolate ⇌ N1-(5-Phospho-D-ribosyl)glycinamide + H2O + 5,10-Methenyltetrahydrofolate  (cytosol)
   Genes: Oleispira_sp._MAG_04__testmultiplegenomes.RAST.CDS.1745

8. aminomethyltransferase
   5-formyltetrahydrofolate(2-) + H+ ⇌ H2O + 5,10-Methenyltetrahydrofolate  (cytosol)
   Genes: Oleispira_sp._MAG_04__testmultiplegenomes.RAST.CDS.2396

9. Methenyltetrahydrofolate Cyclohydrolase, EC 1.5.1.15, 3.5.4.9
   H2O + 5,10-Methenyltetrahydrofolate ⇌ 10-Formyltetrahydrofolate + H+  (cytosol)
   Genes: Oleispira_sp._MAG_04__testmultiplegenomes.RAST.CDS.2982

10. Folylpolyglutamate Synthetase (10Fthf)
   10-Formyltetrahydrofolate + ATP + 4 L-glutamate → 10-formyltetrahydrofolate-[Glu](5) + ADP + 3 H2O + H+ + phosphate  (cytosol)
   Genes: Oleispira_sp._MAG_04__testmultiplegenomes.RAST.CDS.3281 and Oleispira_sp._MAG_04__testmultiplegenomes.RAST.CDS.3281

11. formyltetrahydrofolate deformylase, EC 3.5.1.10
   10-Formyltetrahydrofolate + H2O → Formate + H+ + 5,6,7,8-Tetrahydrofolate  (cytosol)
   Genes: Oleispira_sp._MAG_04__testmultiplegenomes.RAST.CDS.775

12. Methylenetetrahydrofolate Dehydrogenase (NADP), EC 1.5.1.5
   5,10-Methylenetetrahydrofolate + NADP+ ⇌ 5,10-Methenyltetrahydrofolate + NADPH  (cytosol)
   Genes: Oleispira_sp._MAG_04__testmultiplegenomes.RAST.CDS.2982

13. dihydropteroate synthase, EC 2.5.1.15
   2-Amino-4-hydroxy-6-hydroxymethyl-7,8-dihydropteridine diphosphate + 4-Aminobenzoate → Dihydropteroate + Diphosphate  (cytosol)
   Genes: Oleispira_sp._MAG_04__testmultiplegenomes.RAST.CDS.3864 or (Oleispira_sp._MAG_04__testmultiplegenomes.RAST.CDS.2892 or Oleispira_sp._MAG_04__testmultiplegenomes.RAST.CDS.2097)

14. alkaline phosphatase (Dihydroneopterin), EC 3.1.3.1
   7,8-dihydroneopterin 3-triphosphate(4-) + 3 H2O → Dihydroneopterin + 2 H+ + 3 phosphate  (cytosol)
   Genes: (Oleispira_sp._MAG_04__testmultiplegenomes.RAST.CDS.2412 or Oleispira_sp._MAG_04__testmultiplegenomes.RAST.CDS.2274 or Oleispira_sp._MAG_04__testmultiplegenomes.RAST.CDS.2275 or Oleispira_sp._MAG_04__testmultiplegenomes.RAST.CDS.2933 or Oleispira_sp._MAG_04__testmultiplegenomes.RAST.CDS.3167) or Oleispira_sp._MAG_04__testmultiplegenomes.RAST.CDS.770

15. dihydroneopterin aldolase
   Dihydroneopterin → 2-Amino-4-hydroxy-6-hydroxymethyl-7,8-dihydropteridine + glycolaldehyde  (cytosol)
   Genes: Oleispira_sp._MAG_04__testmultiplegenomes.RAST.CDS.2893

16. 2-amino-4-hydroxy-6-hydroxymethyldihydropteridine diphosphokinase
   2-Amino-4-hydroxy-6-hydroxymethyl-7,8-dihydropteridine + ATP → 2-Amino-4-hydroxy-6-hydroxymethyl-7,8-dihydropteridine diphosphate + AMP + H+  (cytosol)
   Genes: Oleispira_sp._MAG_04__testmultiplegenomes.RAST.CDS.2892 or Oleispira_sp._MAG_04__testmultiplegenomes.RAST.CDS.2097

17. 5-Formethyltetrahydrofolate Cyclo-Ligase, EC 6.3.3.2
   5-formyltetrahydrofolate(2-) + ATP → ADP + 5,10-Methenyltetrahydrofolate + phosphate  (cytosol)
   Genes: Oleispira_sp._MAG_04__testmultiplegenomes.RAST.CDS.3107

18. methylenetetrahydrofolate reductase NADPH2
   5-Methyltetrahydrofolate + NADP+ ⇌ 2 H+ + 5,10-Methylenetetrahydrofolate + NADPH  (cytosol)
   Genes: Oleispira_sp._MAG_04__testmultiplegenomes.RAST.CDS.3892

19. GTP 7, 8-8, 9-Dihydrolase, EC 3.5.4.16
   GTP + H2O → Formamidopyrimidine nucleoside triphosphate  (cytosol)
   Genes: Oleispira_sp._MAG_04__testmultiplegenomes.RAST.CDS.1785

20. Formamidopyrimidine Nucleoside Triphosphate 7, 8-8, 9-Dihydrolase, EC 3.5.4.16
   Formamidopyrimidine nucleoside triphosphate + H2O → 2,5-Diaminopyrimidine nucleoside triphosphate + Formate + H+  (cytosol)
   Genes: Oleispira_sp._MAG_04__testmultiplegenomes.RAST.CDS.1785

21. GTP 7, 8-8, 9-Dihydrolase, EC 3.5.4.16
   2,5-Diaminopyrimidine nucleoside triphosphate → 2,5-Diamino-6-(5-triphosphoryl-3,4-trihydroxy-2-oxopentyl)- amino-4-oxopyrimidine  (cytosol)
   Genes: Oleispira_sp._MAG_04__testmultiplegenomes.RAST.CDS.1785

22. 2-Amino-4-Hydroxy-6- (Erythro-1, 2, 3-Trihydroxypropyl) Dihydropteridine Triphosphate 7, 8-8, 9-Dihydrolase, EC 3.5.4.16
   7,8-dihydroneopterin 3-triphosphate(4-) + H2O → 2,5-Diamino-6-(5-triphosphoryl-3,4-trihydroxy-2-oxopentyl)- amino-4-oxopyrimidine  (cytosol)
   Genes: Oleispira_sp._MAG_04__testmultiplegenomes.RAST.CDS.741 or Oleispira_sp._MAG_04__testmultiplegenomes.RAST.CDS.1785

Subsystem: Folate metabolism